Triacylglycerol Degradation TG(20:1(11Z)/22:0/22:1(13Z)) (SMP0013748, PW014612)

Organism: Arabidopsis thaliana
Category: Metabolite Pathway / Metabolic

Description:
In higher plants, the primary seed storage reserve is triacylglycerol rather than carbohydrates. Thus, triacylglycerol degradation is an important pathway from which plants obtain energy for growth. First, triacylglycerol lipase, an enzyme localized to the oil body (storage vacuole) membrane, catalyzes the conversion of a triglyceride into a 1,2-diglyceride. Second, the predicted enzyme diglyceride lipase (coloured orange in the image) is theorized to catalyze the conversion of a 1,2-diglyceride iinto a 2-acylglycerol. Third, a 2-acylglycerol is spontaneously converted into a 1-monoglyceride. Fourth, acylhydrolase catalyzes the conversion of a 1-monoglyceride into glycerol. Fifth, glycerol kinase catalyzes the conversion of glycerol into glycerol 3-phosphate. Sixth, glycerol-3-phosphate dehydrogenase (coloured dark green in the image), localized to the mitochondrial inner membrane, catalyzes the conversion of glycerol 3-phosphate into glycerone phosphate.

Proteins:
glycerol kinase (NHO1, Q9M8L4); acylhydrolase (DSEL, O49523); glycerol 3-phosphate transporter (?, Z0Z000); glycerol-3-phosphate dehydrogenase (SDP6, Q9SS48); diglyceride lipase (?, Z0Z000); triacylglycerol lipase (SDP1, Q9LZA6)

Metabolites:
11Z-Eicosenoic acid; Adenosine diphosphate; Adenosine triphosphate; Behenic acid; DG(20:1(11Z)/22:0/0:0); Erucic acid; Glycerol; Glycerol 3-phosphate; Glycerone phosphate; Hydrogen Ion; MG(0:0/22:0/0:0); MG(22:0/0:0/0:0); TG(20:1(11Z)/22:0/22:1(13Z)); Water; an electron-transfer quinone; electron-transfer quinol

Reactions and transport:
1. Water + TG(20:1(11Z)/22:0/22:1(13Z)) => DG(20:1(11Z)/22:0/0:0) + Hydrogen Ion + Erucic acid; catalysed by triacylglycerol lipase (SDP1); EC 3.1.1.3
2. DG(20:1(11Z)/22:0/0:0) + Water => MG(0:0/22:0/0:0) + Hydrogen Ion + 11Z-Eicosenoic acid; catalysed by diglyceride lipase (?); EC 3.1.1.34/3.1.1.79
3. MG(0:0/22:0/0:0) => MG(22:0/0:0/0:0); spontaneous
4. Water + MG(22:0/0:0/0:0) => Glycerol + Hydrogen Ion + Behenic acid; catalysed by acylhydrolase (DSEL); EC 3.1.1.23
5. Glycerol + Adenosine triphosphate <=> Adenosine diphosphate + Hydrogen Ion + Glycerol 3-phosphate; catalysed by glycerol kinase (NHO1); EC 2.7.1.30
6. Transport: Glycerol 3-phosphate [Cytosol] => Glycerol 3-phosphate [Mitochondrial Inner Membrane]; transporter: glycerol 3-phosphate transporter (?)
7. Glycerol 3-phosphate + an electron-transfer quinone => Glycerone phosphate + electron-transfer quinol; catalysed by glycerol-3-phosphate dehydrogenase (SDP6); EC 1.1.5.3

Linked pathways:
diacylglycerol and triacylglycerol biosynthesis via TG(20:1(11Z)/22:0/22:1(13Z))

References:
PMID 22303259, PMID 21477884, PMID 14756771, PMID 12586344, PMID 11130712, PMID 27862469, PMID 11130713